Pathway: Nucleotide metabolism - Mycoplasma nasistruthionis
KEGG pathway mnh01232
Organism: Mycoplasma nasistruthionis (Prokaryotes > Bacteria > Mycoplasmatota > Mycoplasma)
The steps and any description are KEGG's general ones. This genome's genes are matched to them by orthology.
Class: Pathway map

Reactions
* Inosine <=> Hypoxanthine. Inosine + Orthophosphate <=> Hypoxanthine + alpha-D-Ribose 1-phosphate (R01863, EC 2.4.2.1). Catalysed by purine-nucleoside phosphorylase: deoD (FG904_03260).
* AMP <=> ADP. ATP + AMP <=> 2 ADP (R00127, EC 2.7.4.3). Catalysed by adenylate kinase: FG904_02420.
* GMP <=> GDP. ATP + GMP <=> ADP + GDP (R00332, EC 2.7.4.8). Catalysed by guanylate kinase: FG904_01910.
* UMP <=> UDP. ATP + UMP <=> ADP + UDP (R00158, EC 2.7.4.22). Catalysed by uridylate kinase: FG904_02535.
* Guanosine <=> Guanine. Guanosine + Orthophosphate <=> Guanine + alpha-D-Ribose 1-phosphate (R02147, EC 2.4.2.1). Catalysed by purine-nucleoside phosphorylase: deoD.
* Adenine <=> AMP. AMP + Diphosphate <=> Adenine + 5-Phospho-alpha-D-ribose 1-diphosphate (R00190, EC 2.4.2.7). Catalysed by adenine phosphoribosyltransferase: FG904_00165.
* Hypoxanthine => IMP. IMP + Diphosphate <=> Hypoxanthine + 5-Phospho-alpha-D-ribose 1-diphosphate (R01132, EC 2.4.2.8). Catalysed by hypoxanthine phosphoribosyltransferase: hpt (FG904_02175).
* Deoxyguanosine <=> Guanine. Deoxyguanosine + Orthophosphate <=> Guanine + 2-Deoxy-D-ribose 1-phosphate (R01969, EC 2.4.2.1). Catalysed by purine-nucleoside phosphorylase: deoD.
* Guanine => GMP. GMP + Diphosphate <=> Guanine + 5-Phospho-alpha-D-ribose 1-diphosphate (R01229, EC 2.4.2.8). Catalysed by hypoxanthine phosphoribosyltransferase: hpt.
* dGMP <=> dGDP. ATP + dGMP <=> ADP + dGDP (R02090, EC 2.7.4.8). Catalysed by guanylate kinase: FG904_01910.
* Uracil => UMP. UMP + Diphosphate <=> Uracil + 5-Phospho-alpha-D-ribose 1-diphosphate (R00966, EC 2.4.2.9). Catalysed by uracil phosphoribosyltransferase: FG904_00595.
* Uridine <=> Uracil. Uridine + Orthophosphate <=> Uracil + alpha-D-Ribose 1-phosphate (R01876, EC 2.4.2.2). Catalysed by pyrimidine-nucleoside phosphorylase: FG904_03255.
* CMP <=> CDP. ATP + CMP <=> ADP + CDP (R00512, EC 2.7.4.25). Catalysed by CMP/dCMP kinase: FG904_02905.
* Cytidine => Uridine. Cytidine + H2O <=> Uridine + Ammonia (R01878, EC 3.5.4.5). Catalysed by cytidine deaminase: cdd (FG904_01250).
* Cytidine <=> Cytosine. Cytidine + Orthophosphate <=> Cytosine + alpha-D-Ribose 1-phosphate (R02296, EC 2.4.2.2). Catalysed by pyrimidine-nucleoside phosphorylase: FG904_03255.
* Deoxyuridine => dUMP. ATP + Deoxyuridine <=> ADP + dUMP (R02099, EC 2.7.1.21). Catalysed by thymidine kinase: FG904_02050.
* dCMP <=> dCDP. ATP + dCMP <=> ADP + dCDP (R01665, EC 2.7.4.25). Catalysed by CMP/dCMP kinase: FG904_02905.
* Deoxycytidine => Deoxyuridine. Deoxycytidine + H2O <=> Deoxyuridine + Ammonia (R02485, EC 3.5.4.5). Catalysed by cytidine deaminase: cdd.
* Thymidine => dTMP. ATP + Thymidine <=> ADP + dTMP (R01567, EC 2.7.1.21). Catalysed by thymidine kinase: FG904_02050.
* Thymidine <=> Thymine. Thymidine + Orthophosphate <=> Thymine + 2-Deoxy-D-ribose 1-phosphate (R01570, EC 2.4.2.2). Catalysed by pyrimidine-nucleoside phosphorylase: FG904_03255.
* Adenosine <=> Adenine. Adenosine + Orthophosphate <=> Adenine + alpha-D-Ribose 1-phosphate (R01561, EC 2.4.2.1). Catalysed by purine-nucleoside phosphorylase: deoD.
* Xanthine => Xanthosine 5'-phosphate. Xanthosine 5'-phosphate + Diphosphate <=> Xanthine + 5-Phospho-alpha-D-ribose 1-diphosphate (R02142, EC 2.4.2.8). Catalysed by hypoxanthine phosphoribosyltransferase: hpt.
* Xanthosine <=> Xanthine. Xanthosine + Orthophosphate <=> Xanthine + alpha-D-Ribose 1-phosphate (R02297, EC 2.4.2.1). Catalysed by purine-nucleoside phosphorylase: deoD.
* Deoxyinosine <=> Hypoxanthine. Deoxyinosine + Orthophosphate <=> Hypoxanthine + 2-Deoxy-D-ribose 1-phosphate (R02748, EC 2.4.2.1). Catalysed by purine-nucleoside phosphorylase: deoD.
* dAMP <=> dADP. ATP + dAMP <=> ADP + dADP (R01547, EC 2.7.4.3). Catalysed by adenylate kinase: FG904_02420.
* Deoxyadenosine <=> Adenine. Deoxyadenosine + Orthophosphate <=> Adenine + 2-Deoxy-D-ribose 1-phosphate (R02557, EC 2.4.2.1). Catalysed by purine-nucleoside phosphorylase: deoD.
